Primary amine metabolism in Escherichia coli KTE103
Subsystem of AGORA2 Escherichia coli KTE103, a genome-scale metabolic model of Escherichia coli KTE103, version 2.01. It holds 3 reactions and 4 genes.

reaction | equation | compartment | EC | gene rule | PMID
OPMNHL: Octopamine hydro-lyase (deaminating) | p-Hydroxyphenylethanolamine <=> (4-hydroxyphenyl)acetaldehyde + Ammonium | cytosol | - | WP_001319848.1 or A1WQ_RS09335 | -
FTMAORi: NADH:trimethylamine-N-oxide oxidoreductase, irreversible | FAD + H2O + trimethylamine => FADH2 + H+ + Trimethylamine N-oxide | cytosol | - | A1WQ_RS16085 or A1WQ_RS11525 | -
NTMAORi: NADH:trimethylamine-N-oxide oxidorductase, irreversible | 2 H+ + NADH + Trimethylamine N-oxide => H2O + NAD+ + trimethylamine | cytosol | - | A1WQ_RS16085 or A1WQ_RS11525 | -

Genes: A1WQ_RS16085, A1WQ_RS11525, WP_001319848.1, A1WQ_RS09335